Pentose phosphate pathway in Zhongshania aliphaticivorans
Subsystem of KBase model GCF_001586255.1, a genome-scale metabolic model of Zhongshania aliphaticivorans. It holds 11 reactions and 11 genes.
The model file names no subsystems; reactions are grouped by the subsystem or pathway that their identifiers have in BiGG, VMH, KEGG or MetaCyc, so a group may be only a fragment of its pathway.

- ATP + D-Ribose <=> ADP + H+ + ribose-5-phosphate in the cytosol. ATP:D-ribose 5-phosphotransferase (EC 2.7.1.15), encoded by AZF00_RS05005.
- ribose-5-phosphate <=> D-Ribulose5-phosphate in the cytosol. D-ribose-5-phosphate aldose-ketose-isomerase (EC 5.3.1.6), encoded by rpiA.
- D-Ribulose5-phosphate <=> D-Xylulose5-phosphate in the cytosol. D-Ribulose-5-phosphate 3-epimerase (EC 5.1.3.1), encoded by rpe.
- Glyceraldehyde3-phosphate + Sedoheptulose7-phosphate <=> ribose-5-phosphate + D-Xylulose5-phosphate in the cytosol. Sedoheptulose-7-phosphate:D-glyceraldehyde-3-phosphate glycolaldehyde transferase (EC 2.2.1.1), encoded by tkt.
- ATP + ribose-5-phosphate <=> AMP + H+ + PRPP in the cytosol. ATP:D-ribose-5-phosphate diphosphotransferase (EC 2.7.6.1), encoded by AZF00_RS14905.
- ADP + H+ + deoxyribose-5-phosphate <=> ATP + Thyminose in the cytosol. Deoxyribokinase (EC 2.7.1.15), encoded by AZF00_RS05005.
- NADP + beta-D-Glucose 6-phosphate <=> NADPH + H+ + 6-phospho-D-glucono-1-5-lactone in the cytosol. beta-D-Glucose-6-phosphate:NADP+ 1-oxoreductase (EC 1.1.1.49), encoded by zwf and zwf.
- H2O + 6-phospho-D-glucono-1-5-lactone => H+ + 6-Phospho-D-gluconate in the cytosol. 6-Phospho-D-glucono-1,5-lactone lactonohydrolase (EC 3.1.1.31), encoded by pgl and pgl.
- 6-Phospho-D-gluconate => H2O + 2-Keto-3-deoxy-6-phosphogluconate in the cytosol. 6-Phospho-D-gluconate hydro-lyase(2-dehydro-3-deoxy-6-phospho-D-gluconate-forming) (EC 4.2.1.12), encoded by edd and edd.
- 2-Keto-3-deoxy-6-phosphogluconate <=> Pyruvate + Glyceraldehyde3-phosphate in the cytosol. 2-dehydro-3-deoxy-D-gluconate-6-phosphate D-glyceraldehyde-3-phosphate-lyase (EC 4.1.2.-, 4.1.2.14), encoded by AZF00_RS13035 and eda.
- Glyceraldehyde3-phosphate + Sedoheptulose7-phosphate <=> D-fructose-6-phosphate + D-Erythrose4-phosphate in the cytosol. sedoheptulose-7-phosphate:D-glyceraldehyde-3-phosphate glyceronetransferase (EC 2.2.1.2), encoded by tal.